One subsystem of AGORA2 Escherichia coli KTE16, a genome-scale metabolic model of Escherichia coli KTE16, version 2.01: 12 reactions and 18 genes.

1. Alanine Racemase, EC 5.1.1.1
   L-alanine <-> D-alanine  (cytosol)
   Genes: 1169335.3.213.peg or 1169335.3.1984.peg

2. D-alanine--D-alanine ligase (EC 6.3.2.4)
   2 D-alanine + ATP -> ADP + D-Alanyl-D-alanine + H+ + phosphate  (cytosol)

3. D-Amino acid dehydrogenase, EC 1.4.99.1
   D-alanine + FAD + H2O -> FADH2 + Ammonium + Pyruvate  (cytosol)
   Genes: WCY_RS14510 or WP_001519696.1

4. N-Acetyl-L-Aspartate Amidohydrolase, EC 3.5.1.15
   N-acetyl-L-aspartate(2-) + H2O -> Acetate + L-aspartate  (cytosol)
   Genes: WCY_RS12145

5. Argininosuccinate Synthase, EC 6.3.4.5
   L-aspartate + ATP + L-citrulline -> AMP + N(omega)-(L-Arginino)succinate + H+ + Diphosphate  (cytosol)
   Genes: 1169335.3.4317_23.peg

6. Argininosuccinate Lyase, EC 4.3.2.1
   N(omega)-(L-Arginino)succinate <-> L-arginine + Fumarate  (cytosol)
   Genes: 1169335.3.113_26.peg or 1169335.3.1890_25.peg

7. Asparagine Synthase (Glutamine-Hydrolysing), EC 6.3.5.4
   L-aspartate + ATP + L-glutamine + H2O -> AMP + L-asparagine + L-glutamate + H+ + Diphosphate  (cytosol)
   Genes: 1169335.3.1348_11.peg

8. L Aspartate ammonia ligase ADP forming
   L-aspartate + ATP + Ammonium <-> ADP + L-asparagine + H+ + phosphate  (cytosol)
   Genes: WCY_RS04650

9. L-Asparagine Amidohydrolase / Cyanoamino Acid Metabolism / Nitrogen Metabolism Ec:3.5.1.1 Ec:3.5.1.38
   L-asparagine + H2O -> L-aspartate + Ammonium  (cytosol)
   Genes: 1169335.3.2491_16.peg or 1169335.3.3951_15.peg

10. asparagine synthetase, EC 6.3.1.1
   L-aspartate + ATP + Ammonium -> AMP + L-asparagine + H+ + Diphosphate  (cytosol)
   Genes: 1169335.3.4970.peg

11. L-aspartase, EC 4.3.1.1
   L-aspartate -> Fumarate + Ammonium  (cytosol)
   Genes: WCY_RS22545 or WP_000069437.1

12. Aspartate Transaminase, EC 2.6.1.1
   2-Oxoglutarate + L-aspartate <-> L-glutamate + Oxaloacetate  (cytosol)
   Genes: 1169335.3.1700.peg or 1169335.3.3646.peg or 1169335.3.508.peg

Genes: 1169335.3.213.peg, 1169335.3.1984.peg, 1169335.3.113_26.peg, 1169335.3.1890_25.peg, 1169335.3.4317_23.peg, 1169335.3.1348_11.peg, 1169335.3.4970.peg, WCY_RS04650, WCY_RS22545, WP_000069437.1, 1169335.3.1700.peg, 1169335.3.3646.peg, 1169335.3.508.peg, WCY_RS14510, WP_001519696.1, WCY_RS12145, 1169335.3.2491_16.peg, 1169335.3.3951_15.peg

Subsystem: Alanine and aspartate metabolism